Murein Recycling in Methylobacterium populi BJ001
Subsystem of EMBL GEMs Methylobacterium populi BJ001, a genome-scale metabolic model of Methylobacterium populi BJ001. It holds 32 reactions and 18 genes.
The model file names no subsystems; reactions are grouped by the subsystem or pathway that their identifiers have in BiGG, VMH, KEGG or MetaCyc, so a group may be only a fragment of its pathway.

1. D-alanine-D-alanine dipeptidase, EC 3.4.13.22
   D-Alanyl-D-alanine + H2O => 2 D-Alanine  (cytosol)
   Genes: MPOP_RS03840 [WP_041371863_1]

2. Murein D,D-endopeptidase (murein3px4p) (periplasm)
   H2O + Two disacharide linked murein units, tripeptide crosslinked tetrapeptide (A2pm->D-ala) (middle of chain) => Two linked disacharide tetrapeptide and tripeptide murein units (uncrosslinked, middle of chain)  (periplasm)
   Genes: mepA [WP_012455350_1]

3. Murein lytic transglycosylase (murein4p3p) (periplasm)
   Two linked disacharide tetrapeptide and tripeptide murein units (uncrosslinked, middle of chain) => N-Acetyl-D-glucosamine(anhydrous)N-Acetylmuramyl-tripeptide + N-Acetyl-D-glucosamine(anhydrous)N-Acetylmuramyl-tetrapeptide  (periplasm)
   Genes: MPOP_RS15340 [WP_012454955_1] or MPOP_RS16185 [WP_012455123_1] or MPOP_RS16845 [WP_041371539_1] or WP_052300106.1 or WP_081435362.1

4. N-Acetyl-D-glucosamine(anhydrous)N-Acetylmuramyl-tripeptide amidase (periplasm)
   N-Acetyl-D-glucosamine(anhydrous)N-Acetylmuramyl-tripeptide + H2O => L-alanine-D-glutamate-meso-2,6-diaminoheptanedioate + N-Acetyl-D-glucosamine(anhydrous)N-Acetylmuramic acid  (periplasm)
   Genes: MPOP_RS19575 [WP_012455778_1]

5. Tripeptide (LalaDgluMdap) transport via ABC system (periplasm)
   ATP [cytosol] + H2O [cytosol] + L-alanine-D-glutamate-meso-2,6-diaminoheptanedioate [periplasm] => L-alanine-D-glutamate-meso-2,6-diaminoheptanedioate [cytosol] + ADP [cytosol] + H+ [cytosol] + Phosphate [cytosol]

6. L-alanyl-gamma-D-glutamyl-meso-diaminopimelate hydrolase
   L-alanine-D-glutamate-meso-2,6-diaminoheptanedioate + H2O => Meso-2,6-Diaminoheptanedioate + L-alanine-D-glutamate  (cytosol)

7. L-alanyl-gamma-glutamate epimerase, EC 5.1.1.20
   L-alanine-D-glutamate <=> L-alanine-L-glutamate  (cytosol)
   Genes: dgcA [WP_012454676_1]

8. L-alanyl-gamma-L-glutamate peptidase, EC 3.4.13.18
   L-alanine-L-glutamate + H2O => L-Alanine + L-Glutamate  (cytosol)

9. UDP-N-acetylmuramate:L-alanyl-gamma-D-glutamyl-meso-diaminopimelate ligase
   L-alanine-D-glutamate-meso-2,6-diaminoheptanedioate + ATP + UDP-N-acetylmuramate => ADP + H+ + Phosphate + UDP-N-acetylmuramoyl-L-alanyl-D-gamma-glutamyl-meso-2,6-diaminopimelate  (cytosol)

10. GlcNAc-anhMurNAc transport in via proton symport (periplasm)
   N-Acetyl-D-glucosamine(anhydrous)N-Acetylmuramic acid [periplasm] + H+ [periplasm] => N-Acetyl-D-glucosamine(anhydrous)N-Acetylmuramic acid [cytosol] + H+ [cytosol]
   Genes: WP_012456220.1

11. N-Acetyl-D-glucosamine(anhydrous)N-Acetylmuramyl beta -1,4-N-acetylglucosaminidase
   N-Acetyl-D-glucosamine(anhydrous)N-Acetylmuramic acid + H2O => N-Acetyl-D-glucosamine + 1,6-anhydrous-N-Acetylmuramate  (cytosol)
   Genes: nagZ [WP_012455454_1]

12. N-acetylglucosamine kinase, EC 2.7.1.59
   N-Acetyl-D-glucosamine + ATP => N-Acetyl-D-glucosamine 6-phosphate + ADP + H+  (cytosol)

13. 1,6-anhydrous-N-Acetylmuramate kinase
   1,6-anhydrous-N-Acetylmuramate + ATP + H2O => N-acetylmuramate 6-phosphate + ADP + H+  (cytosol)
   Genes: MPOP_RS15780 [WP_012455041_1]

14. GlcNAc-anhMurNAc tripeptide transport in via proton symport (periplasm)
   N-Acetyl-D-glucosamine(anhydrous)N-Acetylmuramyl-tripeptide [periplasm] + H+ [periplasm] => N-Acetyl-D-glucosamine(anhydrous)N-Acetylmuramyl-tripeptide [cytosol] + H+ [cytosol]
   Genes: WP_012456220.1

15. N-Acetyl-D-glucosamine(anhydrous)N-Acetylmuramyl-tripeptide amidase
   N-Acetyl-D-glucosamine(anhydrous)N-Acetylmuramyl-tripeptide + H2O => L-alanine-D-glutamate-meso-2,6-diaminoheptanedioate + N-Acetyl-D-glucosamine(anhydrous)N-Acetylmuramic acid  (cytosol)
   Genes: MPOP_RS04410 [WP_012452813_1]

16. N-Acetyl-D-glucosamine(anhydrous)N-Acetylmuramyl-tripeptide beta -1,4-N-acetylglucosaminidase
   N-Acetyl-D-glucosamine(anhydrous)N-Acetylmuramyl-tripeptide + H2O => N-Acetyl-D-glucosamine + 1,6-anhydrous-N-Acetylmuramyl-tripeptide  (cytosol)
   Genes: nagZ [WP_012455454_1]

17. Anhydrous-N-Acetylmuramyl-tripeptide amidase
   1,6-anhydrous-N-Acetylmuramyl-tripeptide + H2O => L-alanine-D-glutamate-meso-2,6-diaminoheptanedioate + 1,6-anhydrous-N-Acetylmuramate  (cytosol)
   Genes: MPOP_RS04410 [WP_012452813_1]

18. N-Acetyl-D-glucosamine(anhydrous)N-Acetylmuramyl-tetrapeptide amidase (periplasm)
   N-Acetyl-D-glucosamine(anhydrous)N-Acetylmuramyl-tetrapeptide + H2O => L-alanine-D-glutamate-meso-2,6-diaminoheptanedioate-D-alanine + N-Acetyl-D-glucosamine(anhydrous)N-Acetylmuramic acid  (periplasm)
   Genes: MPOP_RS19575 [WP_012455778_1]

19. Tetrapeptide (LalaDgluMdapDala) transport via ABC system (periplasm)
   ATP [cytosol] + H2O [cytosol] + L-alanine-D-glutamate-meso-2,6-diaminoheptanedioate-D-alanine [periplasm] => L-alanine-D-glutamate-meso-2,6-diaminoheptanedioate-D-alanine [cytosol] + ADP [cytosol] + H+ [cytosol] + Phosphate [cytosol]

20. Tetrapeptide L,D-carboxypeptidase
   L-alanine-D-glutamate-meso-2,6-diaminoheptanedioate-D-alanine + H2O => L-alanine-D-glutamate-meso-2,6-diaminoheptanedioate + D-Alanine  (cytosol)

21. GlcNAc-anhMurNAc tetrapeptide transport in via proton symport (periplasm)
   N-Acetyl-D-glucosamine(anhydrous)N-Acetylmuramyl-tetrapeptide [periplasm] + H+ [periplasm] => N-Acetyl-D-glucosamine(anhydrous)N-Acetylmuramyl-tetrapeptide [cytosol] + H+ [cytosol]
   Genes: WP_012456220.1

22. N-Acetyl-D-glucosamine(anhydrous)N-Acetylmuramyl-tetrapeptide amidase
   N-Acetyl-D-glucosamine(anhydrous)N-Acetylmuramyl-tetrapeptide + H2O => L-alanine-D-glutamate-meso-2,6-diaminoheptanedioate-D-alanine + N-Acetyl-D-glucosamine(anhydrous)N-Acetylmuramic acid  (cytosol)
   Genes: MPOP_RS04410 [WP_012452813_1]

23. N-Acetyl-D-glucosamine(anhydrous)N-Acetylmuramyl-tetrapeptide beta -1,4-N-acetylglucosaminidase
   N-Acetyl-D-glucosamine(anhydrous)N-Acetylmuramyl-tetrapeptide + H2O => N-Acetyl-D-glucosamine + 1,6-anhydrous-N-Acetylmuramyl-tetrapeptide  (cytosol)
   Genes: nagZ [WP_012455454_1]

24. Anhydrous-N-Acetylmuramyl-tetrapeptide amidase
   1,6-anhydrous-N-Acetylmuramyl-tetrapeptide + H2O => L-alanine-D-glutamate-meso-2,6-diaminoheptanedioate-D-alanine + 1,6-anhydrous-N-Acetylmuramate  (cytosol)
   Genes: MPOP_RS04410 [WP_012452813_1]

25. Murein D,D-endopeptidase (murein5px4p) (periplasm)
   H2O + Two disacharide linked murein units, pentapeptide crosslinked tetrapeptide (A2pm->D-ala) (middle of chain) => Two linked disacharide pentapeptide and tetrapeptide murein units (uncrosslinked, middle of chain)  (periplasm)
   Genes: mepA [WP_012455350_1]

26. Murein D,D-endopeptidase (murein4px4px4p) (periplasm)
   H2O + Three disacharide linked murein units (tetrapeptide crosslinked tetrapeptide (A2pm->D-ala) & tetrapeptide corsslinked tetrapeptide (A2pm->D-ala)) (middle of chain) => Three disacharide linked murein units (tetrapeptide crosslinked tetrapeptide (A2pm->D-ala), one uncrosslinked tetrapaptide) (middle of chain)  (periplasm)
   Genes: mepA [WP_012455350_1]

27. Murein lytic transglycosylase (murein4px4p4p) (periplasm)
   Three disacharide linked murein units (tetrapeptide crosslinked tetrapeptide (A2pm->D-ala), one uncrosslinked tetrapaptide) (middle of chain) => N-Acetyl-D-glucosamine(anhydrous)N-Acetylmuramyl-tetrapeptide + Two disacharide linked murein units, tetrapeptide corsslinked tetrapeptide (A2pm->D-ala) (middle of chain)  (periplasm)
   Genes: MPOP_RS15340 [WP_012454955_1] or MPOP_RS16185 [WP_012455123_1] or MPOP_RS16845 [WP_041371539_1] or WP_052300106.1 or WP_081435362.1

28. Murein D,D-endopeptidase (murein4px4p) (periplasm)
   H2O + Two disacharide linked murein units, tetrapeptide corsslinked tetrapeptide (A2pm->D-ala) (middle of chain) => Two linked disacharide tetrapeptide murein units (uncrosslinked, middle of chain)  (periplasm)
   Genes: mepA [WP_012455350_1]

29. Murein lytic transglycosylase (murein4p4p) (periplasm)
   Two linked disacharide tetrapeptide murein units (uncrosslinked, middle of chain) => 2 N-Acetyl-D-glucosamine(anhydrous)N-Acetylmuramyl-tetrapeptide  (periplasm)
   Genes: MPOP_RS15340 [WP_012454955_1] or MPOP_RS16185 [WP_012455123_1] or MPOP_RS16845 [WP_041371539_1] or WP_052300106.1 or WP_081435362.1

30. Murein L,D-endopeptidase (murein3px3p) (periplasm)
   H2O + Two disacharide linked murein units, tripeptide crosslinked tripeptide (A2pm->A2pm) (middle of chain) => Two linked disacharide tripeptide murein units (uncrosslinked, middle of chain)  (periplasm)
   Genes: sppA [WP_012452157_1] or MPOP_RS11400 [WP_012454179_1] or MPOP_RS11405 [WP_012454180_1] or MPOP_RS15755 [WP_012455036_1] or MPOP_RS17420 [WP_041371550_1]

31. Murein lytic transglycosylase (murein3p3p) (periplasm)
   Two linked disacharide tripeptide murein units (uncrosslinked, middle of chain) => 2 N-Acetyl-D-glucosamine(anhydrous)N-Acetylmuramyl-tripeptide  (periplasm)
   Genes: MPOP_RS15340 [WP_012454955_1] or MPOP_RS16185 [WP_012455123_1] or MPOP_RS16845 [WP_041371539_1] or WP_052300106.1 or WP_081435362.1

32. Murein L,D-endopeptidase (murein5px3p) (periplasm)
   H2O + Two disacharide linked murein units, pentapeptide corsslinked tripeptide (A2pm->A2pm) (middle of chain) => Two linked disacharide pentapeptide and tripeptide murein units (uncrosslinked, middle of chain)  (periplasm)
   Genes: sppA [WP_012452157_1] or MPOP_RS11400 [WP_012454179_1] or MPOP_RS11405 [WP_012454180_1] or MPOP_RS15755 [WP_012455036_1] or MPOP_RS17420 [WP_041371550_1]

Genes: MPOP_RS04410, MPOP_RS19575, nagZ, WP_012456220.1, MPOP_RS03840, dgcA, MPOP_RS15780, mepA, sppA, MPOP_RS11400, MPOP_RS11405, MPOP_RS15755, MPOP_RS17420, MPOP_RS15340, MPOP_RS16185, MPOP_RS16845, WP_052300106.1, WP_081435362.1